698957.3 (emmamglass/bacterialvaginosis_interactions): Glycolysis / Gluconeogenesis
Organism: Gardnerella vaginalis 1500E
17 reactions and 21 genes.
The model file names no subsystems; reactions are grouped by the subsystem or pathway that their identifiers have in BiGG, VMH, KEGG or MetaCyc, so a group may be only a fragment of its pathway.
The model names genes by KEGG entries, such as salx:SALLE_v1c03860. These are probably homologs, not this organism's own genes.

1. Phosphoglucomutase (rxn33867_c), EC 5.4.2.2, 5.4.2.5
   Glucose-1-phosphate ⇌ D-glucose-6-phosphate  (cytosol)
   Genes: salx:SALLE_v1c03860 or gva:HMPREF0424_0298

2. Glucose-6-Phosphate Isomerase (rxn34220_c), EC 5.1.3.15, 5.3.1.9
   D-glucose-6-phosphate ⇌ beta-D-Glucose 6-phosphate  (cytosol)
   Genes: sniv:SFSGTM_15350 or gva:HMPREF0424_0343

3. Glucose-6-Phosphate Isomerase (rxn33486_c), EC 5.3.1.9
   beta-D-Glucose 6-phosphate ⇌ D-fructose-6-phosphate  (cytosol)
   Genes: sniv:SFSGTM_15350 or gva:HMPREF0424_0343

4. Glucokinase (rxn33404_c), EC 2.7.1.1, 2.7.1.2
   ATP + beta-D-Glucose ⇌ ADP + H+ + beta-D-Glucose 6-phosphate  (cytosol)
   Genes: gvh:HMPREF9231_0053

5. 2-Phospho-D-glycerate 2,3-phosphomutase (rxn35234_c), EC 5.4.2.1, 5.4.2.11, 5.4.2.12
   3-Phosphoglycerate ⇌ 2-Phospho-D-glycerate  (cytosol)
   Genes: bcho:BcFMB_06125 or mib:UY43_C0001G0586 or gvg:HMPREF0421_20538 or bths:CNY62_11350

6. 14-3-2-protein (rxn37953_c), EC 4.2.1.11
   2-Phospho-D-glycerate ⇌ H2O + Phosphoenolpyruvate  (cytosol)
   Genes: gva:HMPREF0424_0662

7. ATP:pyruvate 2-O-phosphotransferase (rxn35242_c), EC 2.7.1.40
   ADP + Phosphoenolpyruvate + H+ ⇌ ATP + Pyruvate  (cytosol)
   Genes: gva:HMPREF0424_0607

8. pyruvate dehydrogenase E1 component alpha subunit (rxn31361_c), EC 1.2.4.1, 2.2.1.6, 4.1.1.1
   Pyruvate + TPP + H+ → CO2 + 2-Hydroxyethyl-ThPP  (cytosol)
   Genes: gva:HMPREF0424_1043

9. (S)-Lactate:NAD+ oxidoreductase (rxn34240_c), EC 1.1.1.27
   L-Lactate + NAD ⇌ NADH + Pyruvate + H+  (cytosol)
   Genes: gva:HMPREF0424_0663

10. 1,6-Diphosphofructose aldolase (rxn38097_c), EC 4.1.2.13
   1,6-di-O-phosphonato-beta-D-fructofuranose ⇌ Glycerone-phosphate + Glyceraldehyde3-phosphate  (cytosol)
   Genes: gva:HMPREF0424_0114

11. Triosephosphate Isomerase (rxn33035_c), EC 5.3.1.1
   Glyceraldehyde3-phosphate ⇌ Glycerone-phosphate  (cytosol)
   Genes: gva:HMPREF0424_0907 or tgy:X802_05030

12. 3-phosphoglyceraldehyde dehydrogenase (rxn38113_c), EC 1.2.1.12, 1.2.1.59
   NAD + Phosphate + Glyceraldehyde3-phosphate ⇌ NADH + H+ + 1,3-Bisphospho-D-glycerate  (cytosol)
   Genes: gva:HMPREF0424_0471

13. 3-PGK (rxn38257_c), EC 2.7.2.3
   ATP + 3-Phosphoglycerate ⇌ 1,3-Bisphospho-D-glycerate + ADP  (cytosol)
   Genes: dsd:GD606_04755 or gvg:HMPREF0421_20767

14. Alpha-D-Glucose-1-Phosphate Phosphohydrolase (rxn15095_c), EC 3.1.3.10
   H2O + Glucose-1-phosphate → Phosphate + ALPHA-D-GLUCOSE  (cytosol)
   Genes: gvh:HMPREF9231_1023

15. ATP:alpha-D-glucose 6-phosphotransferase (rxn38359_c), EC 2.7.1.1, 2.7.1.2
   ATP + ALPHA-D-GLUCOSE ⇌ ADP + H+ + 6-O-phosphonato-alpha-D-glucopyranose  (cytosol)
   Genes: gvh:HMPREF9231_0053

16. RXN-6182 (rxn38399_c), EC 5.3.1.9
   6-O-phosphonato-alpha-D-glucopyranose ⇌ 6-O-phosphonato-beta-D-fructofuranose  (cytosol)
   Genes: sniv:SFSGTM_15350 or gva:HMPREF0424_0343

17. ALCOHOL-DEHYDROG-RXN (rxn38034_c), EC 1.1.1.1, 1.1.1.71
   Ethanol + NAD ⇌ NADH + H+ + Acetaldehyde  (cytosol)
   Genes: gva:HMPREF0424_0254

Genes: salx:SALLE_v1c03860, gva:HMPREF0424_0298, gva:HMPREF0424_0907, tgy:X802_05030, sniv:SFSGTM_15350, gva:HMPREF0424_0343, gva:HMPREF0424_1043, bcho:BcFMB_06125, mib:UY43_C0001G0586, gvg:HMPREF0421_20538, bths:CNY62_11350, gva:HMPREF0424_0114, gva:HMPREF0424_0607, gvh:HMPREF9231_0053, dsd:GD606_04755, gvg:HMPREF0421_20767, gva:HMPREF0424_0663, gva:HMPREF0424_0471, gvh:HMPREF9231_1023, gva:HMPREF0424_0254, gva:HMPREF0424_0662